# Pentose phosphate pathway - Staphylococcus aureus subsp. aureus CN1 (CA-MRSA)
KEGG pathway saun00030
Organism: Staphylococcus aureus subsp. aureus CN1 (CA-MRSA) (Prokaryotes > Bacteria > Bacilli > Staphylococcus)
Derived from the reference map by orthology, which does not show that the pathway is active here.
Class: Metabolism > Carbohydrate metabolism

Pentose phosphate pathway (Pentose phosphate cycle) (module M00004, complete in this genome)
1) beta-D-Glucose 6-phosphate => D-Glucono-1,5-lactone 6-phosphate. beta-D-Glucose 6-phosphate + NADP+ <=> D-Glucono-1,5-lactone 6-phosphate + NADPH + H+ (R02736, EC 1.1.1.363, 1.1.1.49). Catalysed by glucose-6-phosphate 1-dehydrogenase: SAKOR_01450. Alternatively: beta-D-Glucose 6-phosphate + NAD+ <=> D-Glucono-1,5-lactone 6-phosphate + NADH + H+ (R10907, EC 1.1.1.363). Catalysed by glucose-6-phosphate 1-dehydrogenase: SAKOR_01450.
2) D-Glucono-1,5-lactone 6-phosphate => 6-Phospho-D-gluconate. D-Glucono-1,5-lactone 6-phosphate + H2O <=> 6-Phospho-D-gluconate (R02035, EC 3.1.1.31). Catalysed by 6-phosphogluconolactonase: SAKOR_01885.
3) 6-Phospho-D-gluconate => D-Ribulose 5-phosphate. 6-Phospho-D-gluconate + NADP+ <=> D-Ribulose 5-phosphate + CO2 + NADPH + H+ (R01528, EC 1.1.1.44). Catalysed by 6-phosphogluconate dehydrogenase: SAKOR_01456. Alternatively: 6-Phospho-D-gluconate + NAD+ <=> D-Ribulose 5-phosphate + CO2 + NADH + H+ (R10221, EC 1.1.1.343). Catalysed by 6-phosphogluconate dehydrogenase: SAKOR_01456.
4) D-Ribulose 5-phosphate <=> D-Xylulose 5-phosphate (R01529, EC 5.1.3.1). Catalysed by ribulose-phosphate 3-epimerase: SAKOR_01149.
5) From the product of step 3: D-Ribulose 5-phosphate <=> D-Ribose 5-phosphate. D-Ribose 5-phosphate <=> D-Ribulose 5-phosphate (R01056, EC 5.3.1.6). Catalysed by ribose 5-phosphate isomerase A: SAKOR_02306.
6) D-Ribose 5-phosphate + D-Xylulose 5-phosphate <=> Sedoheptulose 7-phosphate + D-Glyceraldehyde 3-phosphate. Sedoheptulose 7-phosphate + D-Glyceraldehyde 3-phosphate <=> D-Ribose 5-phosphate + D-Xylulose 5-phosphate (R01641, EC 2.2.1.1). Catalysed by transketolase: SAKOR_01278.
7) Sedoheptulose 7-phosphate + D-Glyceraldehyde 3-phosphate <=> D-Erythrose 4-phosphate + D-Fructose 6-phosphate (R08575, EC 2.2.1.2). Catalysed by transaldolase: SAKOR_01724.
8) D-Erythrose 4-phosphate + D-Xylulose 5-phosphate <=> D-Fructose 6-phosphate + D-Glyceraldehyde 3-phosphate. D-Fructose 6-phosphate + D-Glyceraldehyde 3-phosphate <=> D-Erythrose 4-phosphate + D-Xylulose 5-phosphate (R01067, EC 2.2.1.1). Catalysed by transketolase: SAKOR_01278.
9) D-Fructose 6-phosphate <=> alpha-D-Glucose 6-phosphate. alpha-D-Glucose 6-phosphate <=> D-Fructose 6-phosphate (R13199, EC 5.3.1.9). Catalysed by glucose-6-phosphate isomerase: SAKOR_00875.
10) alpha-D-Glucose 6-phosphate <=> beta-D-Glucose 6-phosphate (R02739, EC 5.3.1.9). Catalysed by glucose-6-phosphate isomerase: SAKOR_00875.

Formaldehyde assimilation, ribulose monophosphate pathway (module M00345, complete in this genome)
1) D-Ribulose 5-phosphate + Formaldehyde <=> D-arabino-Hex-3-ulose 6-phosphate (R05338, EC 4.1.2.43). Catalysed by 3-hexulose-6-phosphate synthase: SAKOR_00559.
2) D-arabino-Hex-3-ulose 6-phosphate <=> D-Fructose 6-phosphate (R05339, EC 5.3.1.27). Catalysed by 6-phospho-3-hexuloisomerase: SAKOR_00560.
3) D-Fructose 6-phosphate => D-Fructose 1,6-bisphosphate. ATP + D-Fructose 6-phosphate <=> ADP + D-Fructose 1,6-bisphosphate (R00756, EC 2.7.1.11). Catalysed by 6-phosphofructokinase 1: SAKOR_01639.
4) D-Fructose 1,6-bisphosphate <=> D-Glyceraldehyde 3-phosphate. D-Fructose 1,6-bisphosphate <=> Glycerone phosphate + D-Glyceraldehyde 3-phosphate (R01068, EC 4.1.2.13). Catalysed by fructose-bisphosphate aldolase, class I: SAKOR_02599; fructose-bisphosphate aldolase, class II: SAKOR_02092.

Further reactions
D-Ribose 5-phosphate <=> 5-Phospho-alpha-D-ribose 1-diphosphate. ATP + D-Ribose 5-phosphate <=> AMP + 5-Phospho-alpha-D-ribose 1-diphosphate (R01049, EC 2.7.6.1). Catalysed by ribose-phosphate pyrophosphokinase: SAKOR_00485.
D-Fructose 1,6-bisphosphate => D-Fructose 6-phosphate. D-Fructose 1,6-bisphosphate + H2O <=> D-Fructose 6-phosphate + Orthophosphate (R00762, EC 3.1.3.11). Catalysed by fructose-1,6-bisphosphatase III: SAKOR_02504.
alpha-D-Glucose 6-phosphate <=> beta-D-Fructose 6-phosphate (R02740, EC 5.3.1.9). Catalysed by glucose-6-phosphate isomerase: SAKOR_00875.
D-Gluconic acid => 6-Phospho-D-gluconate. ATP + D-Gluconic acid <=> ADP + 6-Phospho-D-gluconate (R01737, EC 2.7.1.12). Catalysed by gluconokinase: SAKOR_02492.
D-Ribose <=> D-Ribose 5-phosphate. ATP + D-Ribose <=> ADP + D-Ribose 5-phosphate (R01051, EC 2.7.1.15). Catalysed by ribokinase: SAKOR_00247.
alpha-D-Ribose 1-phosphate <=> D-Ribose 5-phosphate (R01057, EC 5.4.2.2, 5.4.2.7). Catalysed by phosphoglucomutase: SAKOR_02479; phosphopentomutase: SAKOR_00115.
2-Deoxy-D-ribose 1-phosphate <=> 2-Deoxy-D-ribose 5-phosphate (R02749, EC 5.4.2.7). Catalysed by phosphopentomutase: SAKOR_00115.
2-Deoxy-D-ribose 5-phosphate <=> D-Glyceraldehyde 3-phosphate. 2-Deoxy-D-ribose 5-phosphate <=> D-Glyceraldehyde 3-phosphate + Acetaldehyde (R01066, EC 4.1.2.4). Catalysed by deoxyribose-phosphate aldolase: SAKOR_00114, SAKOR_02105.
Deoxyribose <=> 2-Deoxy-D-ribose 5-phosphate. 2-Deoxy-D-ribose 5-phosphate + ADP <=> Deoxyribose + ATP (R02750, EC 2.7.1.15). Catalysed by ribokinase: SAKOR_00247.

Modules complete in this genome
Formaldehyde assimilation, ribulose monophosphate pathway (M00345)
Pentose phosphate pathway (Pentose phosphate cycle) (M00004)
PRPP biosynthesis, ribose-5P => PRPP (M00005)
Pentose phosphate pathway, oxidative phase, glucose-6P => ribulose-5P (M00006)
Pentose phosphate pathway, non-oxidative phase, fructose-6P => ribose-5P (M00007)
Pentose phosphate pathway, archaea, fructose-6P => ribose-5P (M00580)
